One subsystem of AGORA2 Rhodococcus erythropolis XP, a genome-scale metabolic model of Rhodococcus erythropolis XP, version 2.01: 13 reactions and 18 genes.

- 5-amino-1-(5-phospho-D-ribosyl)imidazole + H2O -> 4-Amino-5-hydroxymethyl-2-methylpyrimidine + glycolaldehyde + 0.5 O2 + phosphate in the cytosol. 4-amino-5-hydroxymethyl-2-methylpyrimidine synthetase, encoded by KEI_RS35115.
- 4-Amino-5-hydroxymethyl-2-methylpyrimidine + ATP -> 4-Amino-2-methyl-5-phosphomethylpyrimidine + ADP + H+ in the cytosol. hydroxymethylpyrimidine kinase (ATP) (EC 2.7.1.49), encoded by KEI_RS0101790.
- 4-Amino-2-methyl-5-phosphomethylpyrimidine + ATP -> 2-Methyl-4-amino-5-hydroxymethylpyrimidine diphosphate + ADP in the cytosol. phosphomethylpyrimidine kinase (EC 2.7.4.7), encoded by 1078016.3.366_18.peg.
- 2-Methyl-4-amino-5-hydroxymethylpyrimidine diphosphate + 4-Methyl-5-(2-phosphoethyl)-thiazole + H+ -> Diphosphate + Thiamin monophosphate in the cytosol. thiamine-phosphate diphosphorylase (EC 2.5.1.3), encoded by KEI_RS0131150.
- ATP + Thiamin monophosphate -> ADP + Thiamine diphosphate in the cytosol. thiamine-phosphate kinase (EC 2.7.4.16), encoded by KEI_RS0121680.
- 2-Methyl-4-amino-5-hydroxymethylpyrimidine diphosphate + 4-Methyl-5-[2-(phosphonooxy)ethyl]-1,3-thiazole-2-carboxylate + 2 H+ <-> CO2 + Diphosphate + Thiamin monophosphate in the cytosol. Thiamine-phosphate diphosphorylase, encoded by 1078016.3.6294_5.peg.
- 5-amino-1-(5-phospho-D-ribosyl)imidazole + H2O + NAD+ -> 4-Amino-2-methyl-5-phosphomethylpyrimidine + 2 Formate + 3 H+ + NADH in the cytosol. 4-amino-2-methyl-5-phosphomethylpyrimidine synthetase, no gene assigned.
- 5-amino-1-(5-phospho-D-ribosyl)imidazole + S-Adenosyl-L-methionine -> 4-Amino-2-methyl-5-phosphomethylpyrimidine + carbon monoxide + 5-Deoxyadenosine + Formate + 2 H+ + L-methionine in the cytosol. 4-amino-2-methyl-5-phosphomethylpyrimidine synthetase, encoded by 1078016.3.365_16.peg.
- Glycine + O2 -> Hydrogen peroxide + Iminoglycine in the cytosol. Glycine oxidase (EC 1.4.3.19), encoded by 1078016.3.6295.peg.
- 1-deoxy-D-xylulose 5-phosphate + Iminoglycine + Thiocarboxy-[ThiS protein] <-> 2-[(2R,5Z)-2-Carboxy-4-methylthiazol-5(2H)-ylidene]ethyl phosphate + 2 H2O + H+ + [ThiS protein] in the cytosol. Thiazole synthase, encoded by 1078016.3.6297.peg.
- Glycine + H2O + O2 -> glyoxylate + Hydrogen peroxide + Ammonium in the cytosol. Glycine oxidase (EC 1.4.3.19, 1.4.3.3), encoded by KEI_RS0131155.
- 4-Methyl-5-(2-hydroxyethyl)-thiazole + ATP -> 4-Methyl-5-(2-phosphoethyl)-thiazole + ADP + H+ in the cytosol. hydroxyethylthiazole kinase (EC 2.7.1.50), encoded by KEI_RS0127575.
- ATP + L-cysteine + 1-deoxy-D-xylulose 5-phosphate + L-tyrosine -> 4-Hydroxy-benzyl alcohol + 4-Methyl-5-(2-phosphoethyl)-thiazole + L-alanine + AMP + CO2 + H2O + H+ + Diphosphate in the cytosol. thiazole phosphate synthesis, encoded by KEI_RS0120840 and KEI_RS0131165 and unknown gene and (KEI_RS0121455 or KEI_RS0102690 or KEI_RS0112710 or KEI_RS0114220) and KEI_RS0131160 and unknown gene.

Genes: KEI_RS35115, 1078016.3.365_16.peg, 1078016.3.6297.peg, 1078016.3.6295.peg, KEI_RS0131155, KEI_RS0127575, KEI_RS0101790, 1078016.3.366_18.peg, KEI_RS0120840, KEI_RS0131165, KEI_RS0121455, KEI_RS0102690, KEI_RS0112710, KEI_RS0114220, KEI_RS0131160, KEI_RS0121680, KEI_RS0131150, 1078016.3.6294_5.peg

Subsystem: Thiamine metabolism